D-Alanine metabolism in an organism or community that the file does not name
Subsystem of bin27.mdl (vicru93/Community-scale-metabolic-modelling-in-AD), a genome-scale metabolic model of an organism or community that the file does not name. It holds 3 reactions and 5 genes.
The model file names no subsystems; reactions are grouped by the subsystem or pathway that their identifiers have in BiGG, VMH, KEGG or MetaCyc, so a group may be only a fragment of its pathway.

1. alanine racemase, EC 5.1.1.1
   L-Alanine <=> D-Alanine  (cytosol)
   Genes: bin27.fa_assembly.RAST.CDS.799 and bin27.fa_assembly.RAST.CDS.1336_mRNA and bin27.fa_assembly.RAST.CDS.752_mRNA and bin27.fa_assembly.RAST.CDS.1336 and bin27.fa_assembly.RAST.CDS.752

2. D-AlanineD-Alanine ligase (ADP-forming), EC 6.3.2.4
   ATP + 2 D-Alanine => ADP + Phosphate + H+ + Ala-Ala  (cytosol)

3. pyruvate reversible transport via proton symport
   Pyruvate [extracellular space] + H+ [extracellular space] <=> Pyruvate [cytosol] + H+ [cytosol]

Genes: bin27.fa_assembly.RAST.CDS.799, bin27.fa_assembly.RAST.CDS.1336_mRNA, bin27.fa_assembly.RAST.CDS.752_mRNA, bin27.fa_assembly.RAST.CDS.1336, bin27.fa_assembly.RAST.CDS.752